De Novo Triacylglycerol Biosynthesis TG(21:0/i-13:0/10:0) (SMP0035692, PW036594)

Organism: Homo sapiens
Category: Metabolite Pathway / Metabolic

Description
A triglyceride (TG, triacylglycerol, TAG, or triacylglyceride) is an ester derived from glycerol and three fatty acids. Triglycerides are the main constituents of body fat in humans and other animals, as well as vegetable fat. They are also present in the blood to enable the bidirectional transference of adipose fat and blood glucose from the liver, and are a major component of human skin oils. (Wikipedia) De novo biosynthesis of triglycerides is also known as the phosphatidic acid pathway, and it is mainly associated with the liver and adipose tissue. All membrane-localized enzymes are coloured dark green in the image. First, dihydroxyacetone phosphate (or glycerone phosphate) from glycolysis is used by the cytosolic enzyme glycerol-3-phosphate dehydrogenase [NAD(+)] to synthesize sn-glycerol 3-phosphate. Second, the mitochondrial outer membrane enzyme glycerol-3-phosphate acyltransferase esterifies an acyl-group to the sn-1 position of sn-glycerol 3-phosphate to form 1-acyl-sn-glycerol 3-phosphate (lysophosphatidic acid or LPA). The next three steps are localized to the endoplasmic reticulum membrane. The enzyme 1-acyl-sn-glycerol-3-phosphate acyltransferase converts LPA into phosphatidic acid (1,2-diacyl-sn-glycerol 3-phosphate) by esterifying an acyl-group to the sn-2 position of the glycerol backbone. Next, magnesium-dependent phosphatidate phosphatase catalyzes the conversion of phosphatidic acid into diacylglycerol. Last, the enzyme diacylglycerol O-acyltransferase synthesizes triacylglycerol from diacylglycerol and a fatty acyl-CoA.

Reactions
1. NADH + Dihydroxyacetone phosphate + Hydrogen Ion => NAD + Glycerol 3-phosphate; enzyme: Glycerol-3-phosphate dehydrogenase [NAD(+)], cytoplasmic (GPD1)
2. Heneicosanoyl-CoA + Glycerol 3-phosphate => Coenzyme A + LPA(21:0/0:0); enzyme: Glycerol-3-phosphate acyltransferase 1, mitochondrial (GPAM)
3. LPA(21:0/0:0) + Isotridecanoyl-CoA => Coenzyme A + PA(21:0/i-13:0); enzyme: 1-acyl-sn-glycerol-3-phosphate acyltransferase alpha (AGPAT1)
4. PA(21:0/i-13:0) + Water => Phosphate + DG(21:0/i-13:0/0:0); enzyme: Phosphatidate phosphatase LPIN1 (LPIN1)
5. Decanoyl-CoA + DG(21:0/i-13:0/0:0) => Coenzyme A + TG(21:0/i-13:0/10:0); enzyme: Diacylglycerol O-acyltransferase 1 (DGAT1)

Linked pathways
Glycolysis via Dihydroxyacetone phosphate

Proteins
Glycerol-3-phosphate acyltransferase 1, mitochondrial (GPAM, Q9HCL2); Glycerol-3-phosphate dehydrogenase [NAD(+)], cytoplasmic (GPD1, P21695); 1-acyl-sn-glycerol-3-phosphate acyltransferase alpha (AGPAT1, Q99943); Diacylglycerol O-acyltransferase 1 (DGAT1, O75907); Phosphatidate phosphatase LPIN1 (LPIN1, Q14693)

Metabolites
Coenzyme A; DG(21:0/i-13:0/0:0); Decanoyl-CoA; Dihydroxyacetone phosphate; Glycerol 3-phosphate; Heneicosanoyl-CoA; Hydrogen Ion; Isotridecanoyl-CoA; LPA(21:0/0:0); NAD; NADH; PA(21:0/i-13:0); Phosphate; TG(21:0/i-13:0/10:0); Water

References
PMID 18238778, PMID 21873652, PMID 16214399, PMID 8944226, PMID 24549054, PMID 7772607, PMID 14702039, PMID 17974005